A KEGG organism pathway
Organism: Haemophilus influenzae 477 (Prokaryotes > Bacteria > other Gammaproteobacteria > Haemophilus)
Derived from the reference map by orthology, which does not show that the pathway is active here.

## Genes
dnaQ (NTHI477_01170): DNA polymerase III subunit epsilon [K02342; EC 2.7.7.7]
dnaE (NTHI477_00966): DNA polymerase III subunit alpha [K02337; EC 2.7.7.7]
dnaX (NTHI477_00423): DNA polymerase III subunit tau [K02343; EC 2.7.7.7]
holB (NTHI477_01569): DNA polymerase III subunit delta' [K02341; EC 2.7.7.7]
holA (NTHI477_00788): DNA polymerase III subunit delta [K02340; EC 2.7.7.7]
holD (NTHI477_01039): DNA polymerase III subunit psi [K02344; EC 2.7.7.7]
holC (NTHI477_00261): DNA polymerase III subunit chi [K02339; EC 2.7.7.7]
dnaN (NTHI477_00717): DNA polymerase III subunit beta [K02338; EC 2.7.7.7]
dnaB (NTHI477_00082): Replicative DNA helicase [K02314; EC 5.6.2.3]
dnaG (NTHI477_01641): DNA primase [K02316; EC 2.7.7.101]
ssb_1 (NTHI477_01288): Helix-destabilizing protein [K03111]
ssb_2 (NTHI477_01484): Helix-destabilizing protein [K03111]
rnhA (NTHI477_01171): Ribonuclease HI [K03469; EC 3.1.26.4]
rnhB (NTHI477_00673): Ribonuclease HII [K03470; EC 3.1.26.4]
polA (NTHI477_00848): DNA polymerase I [K02335; EC 2.7.7.7]
ligA_2 (NTHI477_00632): DNA ligase [K01972; EC 6.5.1.2]

The pathway described above: DNA replication - Haemophilus influenzae 477
KEGG pathway hiw03030
Class: Genetic Information Processing > Replication and repair
